Cardiolipin Biosynthesis CL(a-13:0/i-21:0/a-17:0/a-17:0)[rac] (SMP0529070)

Organism: Mus musculus
Category: Metabolite Pathway / Metabolic

Summary
Cardiolipin (CL) is an important component of the inner mitochondrial membrane where it constitutes about 20% of the total lipid composition. It is essential for the optimal function of numerous enzymes that are involved in mitochondrial energy metabolism (Wikipedia). Cardiolipin biosynthesis occurs mainly in the mitochondria, but there also exists an alternative synthesis route for CDP-diacylglycerol that takes place in the endoplasmic reticulum. This second route may supplement this pathway. All membrane-localized enzymes are coloured dark green in the image. First, dihydroxyacetone phosphate (or glycerone phosphate) from glycolysis is used by the cytosolic enzyme glycerol-3-phosphate dehydrogenase [NAD(+)] to synthesize sn-glycerol 3-phosphate. Second, the mitochondrial outer membrane enzyme glycerol-3-phosphate acyltransferase esterifies an acyl-group to the sn-1 position of sn-glycerol 3-phosphate to form 1-acyl-sn-glycerol 3-phosphate (lysophosphatidic acid or LPA). Third, the enzyme 1-acyl-sn-glycerol-3-phosphate acyltransferase converts LPA into phosphatidic acid (PA or 1,2-diacyl-sn-glycerol 3-phosphate) by esterifying an acyl-group to the sn-2 position of the glycerol backbone. PA is then transferred to the inner mitochondrial membrane to continue cardiolipin synthesis. Fourth, magnesium-dependent phosphatidate cytidylyltransferase catalyzes the conversion of PA into CDP-diacylglycerol. Fifth, CDP-diacylglycerol--glycerol-3-phosphate 3-phosphatidyltransferase synthesizes phosphatidylglycerophosphate (PGP). Sixth, phosphatidylglycerophosphatase and protein-tyrosine phosphatase dephosphorylates PGP to form phosphatidylglycerol (PG). Last, cardiolipin synthase catalyzes the synthesis of cardiolipin by transferring a phosphatidyl group from a second CDP-diacylglycerol to PG. It requires a divalent metal cation cofactor.

Reactions among these elements
1. Dihydroxyacetone phosphate + NADH => Glycerol 3-phosphate + NAD; catalysed by Glycerol-3-phosphate dehydrogenase [NAD(+)], cytoplasmic (Gpd1)
2. Anteisotridecanoyl-CoA + Glycerol 3-phosphate => Coenzyme A + LysoPA(a-13:0/0:0); catalysed by Glycerol-3-phosphate acyltransferase
3. LysoPA(a-13:0/0:0) + Isoheneicosanoyl-CoA => PA(a-13:0/i-21:0) + Coenzyme A; catalysed by 1-Acyl-sn-glycerol-3-phosphate acyltransferase epsilon
4. Cytidine triphosphate + PA(a-13:0/i-21:0) => Pyrophosphate + CDP-DG(a-13:0/i-21:0); catalysed by Phosphatidate cytidylyltransferase 2
5. CDP-DG(a-13:0/i-21:0) + Glycerol 3-phosphate => PGP(a-13:0/i-21:0) + Cytidine monophosphate; catalysed by CDP-diacylglycerol--glycerol-3-phosphate 3-phosphatidyltransferase, mitochondrial

Proteins
Glycerol-3-phosphate dehydrogenase [NAD(+)], cytoplasmic (Gpd1, P13707); Glycerol-3-phosphate dehydrogenase [NAD(+)], cytoplasmic (Gpd1, Q5DTS5); 1-Acyl-sn-glycerol-3-phosphate acyltransferase epsilon (Agpat5, Q9D1E8); 1-acyl-sn-glycerol-3-phosphate acyltransferase epsilon (Agpat5, Q8CGN6); Phosphatidate cytidylyltransferase 2 (Cds2, Q99L43); Phosphatidate cytidylyltransferase 2 (Cds2, Q6NSU1); CDP-diacylglycerol--glycerol-3-phosphate 3-phosphatidyltransferase, mitochondrial (Pgs1, Q8BHF7); CDP-diacylglycerol--glycerol-3-phosphate 3-phosphatidyltransferase, mitochondrial (Pgs1, Q8R4R7); Phosphatidylglycerophosphatase and protein-tyrosine phosphatase 1 (Ptpmt1, Q66GT5); Phosphatidylglycerophosphatase and protein-tyrosine phosphatase 1 (Ptpmt1, Q9D622); Glycerol-3-phosphate acyltransferase; Cardiolipin synthase

Genes in the diagram
Gpam, Crls1

Metabolites
Anteisotridecanoyl-CoA; CDP-DG(a-13:0/i-21:0); CDP-DG(a-17:0/a-17:0); Coenzyme A; Cytidine monophosphate; Cytidine triphosphate; Dihydroxyacetone phosphate; Glycerol 3-phosphate; Hydrogen Ion; Isoheneicosanoyl-CoA; LysoPA(a-13:0/0:0); NAD; NADH; PA(a-13:0/i-21:0); PG(16:0/16:0); PGP(a-13:0/i-21:0); Phosphate; Pyrophosphate; Water

References
PMID 3027100, PMID 3755721, PMID 3015943, PMID 1721057, PMID 16682971, PMID 16141072